Glycolysis / Gluconeogenesis in an organism or community that the file does not name
Subsystem of S37_minglc_871_04-11-2021 (andreas-wagner-uzh/community-assembly-2022), a genome-scale metabolic model of an organism or community that the file does not name. It holds 9 reactions.
The model file names no subsystems; reactions are grouped by the subsystem or pathway that their identifiers have in BiGG, VMH, KEGG or MetaCyc, so a group may be only a fragment of its pathway.

reaction | equation | compartment | EC | gene rule | PMID
R02739: alpha-D-Glucose 6-phosphate ketol-isomerase | 6-O-phosphonato-alpha-D-glucopyranose <-> beta-D-Glucose 6-phosphate | cytosol | - | - | -
R03321: beta-D-Glucose 6-phosphate ketol-isomerase | beta-D-Glucose 6-phosphate <-> 6-O-phosphonato-beta-D-fructofuranose | cytosol | - | - | -
R00746: Ethanol:NADP+ oxidoreductase | NADP + etoh <-> NADPH + H+ + Acetaldehyde | cytosol | - | - | -
R00014: pyruvate:thiamin diphosphate acetaldehydetransferase | Pyruvate + TPP -> CO2 + 2-Hydroxyethyl-ThPP | cytosol | - | - | -
R01788: alpha-D-Glucose 6-phosphate phosphohydrolase | H2O + 6-O-phosphonato-alpha-D-glucopyranose -> Phosphate + ALPHA-D-GLUCOSE | cytosol | - | - | -
R01602: alpha-D-Glucose 1-epimerase | ALPHA-D-GLUCOSE <-> beta-D-Glucose | cytosol | - | - | -
R00947: Glucose-1-phosphatase | H2O + Glucose-1-phosphate -> Phosphate + ALPHA-D-GLUCOSE | cytosol | - | - | -
R01662: 3-Phospho-D-glyceroyl phosphate 2,3-phosphomutase | 1,3-Bisphospho-D-glycerate <-> DPG | cytosol | - | - | -
R04780: D-fructose 1,6-diphosphatase | H2O + 1,6-di-O-phosphonato-beta-D-fructofuranose -> Phosphate + 6-O-phosphonato-beta-D-fructofuranose | cytosol | - | - | -